Fructose and mannose metabolism in an organism or community that the file does not name
Subsystem of lista-GEM (LabFisUFV/lista-GEM), a genome-scale metabolic model of an organism or community that the file does not name. It holds 19 reactions and 32 genes.
The model file names no subsystems; reactions are grouped by the subsystem or pathway that their identifiers have in BiGG, VMH, KEGG or MetaCyc, so a group may be only a fragment of its pathway.

reaction | equation | compartment | EC | gene rule | PMID
D-fructose 1-phosphate D-glyceraldehyde-3-phosphate-lyase | D-fructose 1-phosphate <-> D-glyceraldehyde + dihydroxyacetone phosphate | cytoplasm | 4.1.2.13 | ODQ72705.1 | -
fructose-bisphosphate aldolase | D-fructose 1,6-bisphosphate <-> dihydroxyacetone phosphate + glyceraldehyde 3-phosphate | cytoplasm | 4.1.2.13 | ODQ72705.1 | -
sedoheptulose 1,7-bisphosphate D-glyceraldehyde-3-phosphate-lyase | sedoheptulose 1,7-bisphosphate <-> D-erythrose 4-phosphate + dihydroxyacetone phosphate | cytoplasm | 4.1.2.13 | ODQ72705.1 | -
triose-phosphate isomerase | dihydroxyacetone phosphate <-> glyceraldehyde 3-phosphate | cytoplasm | 5.3.1.1 | ODQ69158.1 or ODQ69323.1 | -
D-sorbitol dehydrogenase (D-fructose producing) | D-glucitol + NAD -> D-fructose + H+ + NADH | cytoplasm | 1.1.1.14 | ODQ68872.1 or ODQ69370.1 or ODQ70709.1 or ODQ71789.1 or ODQ72102.1 or ODQ72335.1 or ODQ76829.1 or ODQ68872.1 or ODQ69370.1 or ODQ70709.1 or ODQ72102.1 or ODQ72335.1 or ODQ76829.1 | -
hexokinase (D-fructose:ATP) | ATP + D-fructose -> ADP + D-fructose 6-phosphate + H+ | cytoplasm | 2.7.1.1 | ODQ72957.1 or ODQ76220.1 or ODQ72957.1 or ODQ76220.1 | -
6-phosphofructo-2-kinase | ATP + D-fructose 6-phosphate -> ADP + beta-D-fructose 2,6-bisphosphate + H+ | cytoplasm | 2.7.1.105 | ODQ72207.1 or ODQ72753.1 | -
fructose-2,6-bisphosphate 2-phosphatase | beta-D-fructose 2,6-bisphosphate + H2O -> D-fructose 6-phosphate + phosphate | cytoplasm | 3.1.3.46 | ODQ72753.1 or ODQ76712.1 or ODQ72207.1 or ODQ72753.1 | -
mannose-6-phosphate isomerase | D-mannose 6-phosphate <-> D-fructose 6-phosphate | cytoplasm | 5.3.1.8 | ODQ73549.1 | -
phosphofructokinase | ATP + D-fructose 6-phosphate -> ADP + D-fructose 1,6-bisphosphate + H+ | cytoplasm | 2.7.1.11 | ODQ68926.1 | -
fructose-bisphosphatase | D-fructose 1,6-bisphosphate + H2O -> D-fructose 6-phosphate + phosphate | cytoplasm | 3.1.3.11 | ODQ71522.1 | -
mannitol dehydrogenase | D-mannitol + NADP(+) <-> D-fructose + H+ + NADPH | cytoplasm | 1.1.1.138 | ODQ69230.1 or ODQ70326.1 or ODQ72610.1 or ODQ73330.1 or ODQ73403.1 or ODQ75723.1 or ODQ76828.1 | -
dihydroxyacetone kinase | ATP + glycerone -> ADP + dihydroxyacetone phosphate + H+ | cytoplasm | 2.7.1.28, 2.7.1.29 | ODQ68869.1 or ODQ69161.1 or ODQ69366.1 or ODQ69611.1 or ODQ74081.1 | -
hexokinase (D-glucose:ATP) | ATP + D-glucose -> ADP + D-glucose 6-phosphate + H+ | cytoplasm | 2.7.1.1, 2.7.1.2 | ODQ72957.1 or ODQ76220.1 or ODQ72957.1 or ODQ76220.1 | -
hexokinase (D-mannose:ATP) | ATP + D-mannose -> ADP + D-mannose 6-phosphate + H+ | cytoplasm | 2.7.1.1 | ODQ72957.1 or ODQ76220.1 or ODQ72957.1 or ODQ76220.1 | -
phosphomannomutase | D-mannose 1-phosphate <-> D-mannose 6-phosphate | cytoplasm | 5.4.2.8 | ODQ73238.1 | -
L-sorbitol dehydrogenase (L-sorbose-producing) | L-glucitol + NAD -> H+ + L-sorbose + NADH | cytoplasm | 1.1.1.14 | ODQ68872.1 or ODQ69370.1 or ODQ70709.1 or ODQ72102.1 or ODQ72335.1 or ODQ76829.1 | -
mannose-1-phosphate guanylyltransferase | D-mannose 1-phosphate + GTP + H+ -> diphosphate + GDP-alpha-D-mannose | cytoplasm | 2.7.7.13 | ODQ72453.1 | -
phosphofructokinase (s7p) | ATP + sedoheptulose 7-phosphate -> ADP + H+ + sedoheptulose 1,7-bisphosphate | cytoplasm | 2.7.1.11 | ODQ68926.1 | -

Genes: ODQ72207.1, ODQ72753.1, ODQ72705.1, ODQ68872.1, ODQ69370.1, ODQ70709.1, ODQ71789.1, ODQ72102.1, ODQ72335.1, ODQ76829.1, ODQ68869.1, ODQ69161.1, ODQ69366.1, ODQ69611.1, ODQ74081.1, ODQ76712.1, ODQ71522.1, ODQ72957.1, ODQ76220.1, ODQ72453.1, ODQ73549.1, ODQ68926.1, ODQ73238.1, ODQ69158.1, ODQ69323.1, ODQ69230.1, ODQ70326.1, ODQ72610.1, ODQ73330.1, ODQ73403.1, ODQ75723.1, ODQ76828.1